Methane metabolism in an organism or community that the file does not name
Subsystem of S54_minglc_871_04-11-2021 (andreas-wagner-uzh/community-assembly-2022), a genome-scale metabolic model of an organism or community that the file does not name. It holds 5 reactions.
The model file names no subsystems; reactions are grouped by the subsystem or pathway that their identifiers have in BiGG, VMH, KEGG or MetaCyc, so a group may be only a fragment of its pathway.

reaction | equation | compartment | EC | gene rule | PMID
(2R)-O-phospho-3-sulfolactate sulfo-lyase | (2R)-Phosphosulfolactate <-> Phosphoenolpyruvate + Sulfite | cytosol | - | - | -
methanol:NAD+ oxidoreductase | NAD + meoh <-> NADH + Formaldehyde + H+ | cytosol | - | - | -
rxn07849 | H2O + Formylmethanofuran -> for + Methanofuran | cytosol | - | - | -
rxn03899 | NADH + O2 + H+ + tma -> H2O + NAD + tmao | cytosol | - | - | -
NADH:trimethylamine-N-oxide oxidoreductase | tmao + fadh2 -> H2O + FAD + tma | cytosol | - | - | -